One subsystem of Pseudomonas fluorescens PfO-1 (ModelSEED/ProjectNotebooks), a genome-scale metabolic model of Pseudomonas fluorescens: 16 reactions and 25 genes.
The model file names no subsystems; reactions are grouped by the subsystem or pathway that their identifiers have in BiGG, VMH, KEGG or MetaCyc, so a group may be only a fragment of its pathway.

reaction | equation | compartment | EC | gene rule | PMID
4,5-Dihydro-4-oxo-5-imidazolepropanoate hydro-lyase | 4-Imidazolone-5-propanoate <=> Urocanate + H2O | cytosol | 4.2.1.49 | peg_1956 | -
4-imidazolone-5-propanoate amidohydrolase | H2O + 4-Imidazolone-5-propanoate => N-Formimino-L-glutamate | cytosol | 3.5.2.7 | peg_1963 | -
N-Formimino-L-glutamate iminohydrolase | N-Formimino-L-glutamate + H2O <=> NH3 + N-Formyl-L-glutamate | cytosol | 3.5.3.13 | peg_1953 | -
N-Formyl-L-glutamate amidohydrolase | N-Formyl-L-glutamate + H2O <=> L-Glutamate + Formate | cytosol | 3.5.1.68 | peg_1964 | -
5-Amino-2-oxopentanoate:2-oxoglutarate aminotransferase | 2-Oxoglutarate + L-histidinol-phosphate <=> L-Glutamate + imidazole acetol-phosphate | cytosol | 2.6.1.9 | peg_929 and peg_3161 | -
1-(5-Phospho-D-ribosyl)-ATP:pyrophosphate phosphoribosyl-transferase | ATP + PRPP => PPi + Phosphoribosyl-ATP | cytosol | 2.4.2.17 | peg_927 and peg_208 | -
Phosphoribosyl-ATP pyrophosphohydrolase | H2O + Phosphoribosyl-ATP => PPi + Phosphoribosyl-AMP | cytosol | 3.6.1.31 | peg_1980 and peg_1979 | -
1-(5-phospho-D-ribosyl)-AMP 1,6-hydrolase | H2O + Phosphoribosyl-AMP <=> phosphoribosylformiminoaicar-phosphate | cytosol | 3.5.4.19 | peg_1980 and peg_1979 | -
N-(5'-Phospho-D-ribosylformimino)-5-amino-1- | phosphoribosylformiminoaicar-phosphate <=> phosphoribulosylformimino-AICAR-phosphate | cytosol | 5.3.1.16 | peg_1922 | -
Imidazole-glycerol-3-phosphate synthase | L-Glutamine + phosphoribulosylformimino-AICAR-phosphate => L-Glutamate + H+ + AICAR + D-erythro-imidazol-glycerol-phosphate | cytosol | 2.4.2.-, 4.1.3.-, 4.3.2.10 | peg_1920 and peg_1923 | -
D-erythro-1-(Imidazol-4-yl)glycerol 3-phosphate hydro-lyase | D-erythro-imidazol-glycerol-phosphate => H2O + imidazole acetol-phosphate | cytosol | 4.2.1.19 | peg_1919 | -
L-Histidinol-phosphate phosphohydrolase | H2O + L-histidinol-phosphate => L-Histidinol + H+ + Phosphate | cytosol | 3.1.3.15 | peg_1569 | -
L-Histidinol:NAD+ oxidoreductase | NAD + L-Histidinol <=> L-Histidinal + NADH + H+ | cytosol | 1.1.1.23 | peg_928 | -
L-Histidinal:NAD+ oxidoreductase | L-Histidinal + NAD + H2O <=> L-Histidine + NADH + 2 H+ | cytosol | 1.1.1.23 | peg_928 | -
L-Histidine ammonia-lyase | L-Histidine => NH3 + Urocanate | cytosol | 4.3.1.3 | peg_1961 and peg_1962 | -
Imidazole acetaldehyde:NAD+ oxidoreductase | NAD + H2O + Imidazole acetaldehyde <=> 4-Imidazoleacetate + NADH + 2 H+ | cytosol | 1.2.1.3 | peg_1508 or peg_5144 or peg_1347 or peg_2634 or peg_5328 or peg_5735 or peg_5094 | -

Subsystem: Histidine metabolism